# Ribosome - Prochlorococcus marinus AS9601
KEGG pathway pmb03010
Organism: Prochlorococcus marinus AS9601 (Prokaryotes > Bacteria > Cyanobacteriota > Prochlorococcus)
Genes are placed on KEGG's reference pathway by orthology. The organism may not use every step.
Class: Genetic Information Processing > Translation

## Genes
- rps1b (A9601_05861): 30S ribosomal protein S1 protein B, putative Nbp1 [K02945]
- rps1a (A9601_03361): 30S ribosomal protein S1, protein A [K02945]
- rpsB (A9601_08141): 30S ribosomal protein S2 [K02967]
- rpsC (A9601_17591): 30S ribosomal protein S3 [K02982]
- rpsD (A9601_04601): 30S ribosomal protein S4 [K02986]
- rpsE (A9601_17491): 30S ribosomal protein S5 [K02988]
- rpsF (A9601_19161): 30S ribosomal protein S6 [K02990]
- rpsG (A9601_17131): 30S ribosomal protein S7 [K02992]
- rpsH (A9601_17521): 30S ribosomal protein S8 [K02994]
- rpsI (A9601_17391): 30S ribosomal protein S9 [K02996]
- rpsJ (A9601_17101): 30S ribosomal protein S10 [K02946]
- rpsK (A9601_17441): 30S ribosomal protein S11 [K02948]
- rpsL (A9601_17141): 30S ribosomal protein S12 [K02950]
- rpsM (A9601_17451): 30S ribosomal protein S13 [K02952]
- rpsN (A9601_13831): 30S Ribosomal protein S14 [K02954]
- rpsO (A9601_09171): 30S Ribosomal protein S15 [K02956]
- rpsP (A9601_14841): 30S Ribosomal protein S16 [K02959]
- rpsQ (A9601_17561): 30S Ribosomal protein S17 [K02961]
- rpsR (A9601_09931): 30S Ribosomal protein S18 [K02963]
- rpsS (A9601_17611): 30S Ribosomal protein S19 [K02965]
- rpsT (A9601_16911): 30s Ribosomal protein S20 [K02968]
- rpsU (A9601_10681): 30S Ribosomal protein S21 [K02970]
- rplA (A9601_02211): 50S ribosomal protein L1 [K02863]
- rplB (A9601_17621): 50S ribosomal protein L2 [K02886]
- rplC (A9601_17651): 50S ribosomal protein L3 [K02906]
- rplD (A9601_17641): 50S ribosomal protein L4 [K02926]
- rplE (A9601_17531): 50S ribosomal protein L5 [K02931]
- rplF (A9601_17511): 50S ribosomal protein L6 [K02933]
- rplL (A9601_02191): 50S ribosomal protein L7/L12 [K02935]
- rplI (A9601_18821): 50S ribosomal protein L9 [K02939]
- rplJ (A9601_02201): 50S ribosomal protein L10 [K02864]
- rplK (A9601_02221): 50S ribosomal protein L11 [K02867]
- rplM (A9601_17401): 50S ribosomal protein L13 [K02871]
- rplN (A9601_17551): 50S Ribosomal protein L14 [K02874]
- rplO (A9601_17481): 50S ribosomal protein L15 [K02876]
- rplP (A9601_17581): 50S ribosomal protein L16 [K02878]
- rplQ (A9601_17421): 50S ribosomal protein L17 [K02879]
- rplR (A9601_17501): 50S ribosomal protein L18 [K02881]
- rplS (A9601_05301): Ribosomal protein L19 [K02884]
- rplT (A9601_18711): 50S ribosomal protein L20 [K02887]
- rplU (A9601_15451): 50S ribosomal protein L21 [K02888]
- rplV (A9601_17601): 50S ribosomal protein L22 [K02890]
- rplW (A9601_17631): 50S ribosomal protein L23 [K02892]
- rplX (A9601_17541): 50S ribosomal protein L24 [K02895]
- rpmA (A9601_15461): 50S ribosomal protein L27 [K02899]
- rpmB (A9601_09591): 50S ribosomal protein L28 [K02902]
- rpmC (A9601_17571): 50S ribosomal protein L29 [K02904]
- rpmE (A9601_17381): 50S ribosomal protein L31 [K02909]
- rpmF (A9601_10161): 50S ribosomal protein L32 [K02911]
- rpmG (A9601_09921): 50S Ribosomal protein L33 [K02913]
- rpl34 (A9601_13761): 50S ribosomal protein L34 [K02914]
- rpmI (A9601_18701): 50S ribosomal protein L35 [K02916]
- A9601_rrs1309386: 16S ribosomal RNA [K01977]
- A9601_rrl1365720: 23S ribosomal RNA [K01980]
- rrf (A9601_rrf1309387): 5S ribosomal RNA [K01985]
